One subsystem of AGORA2 Staphylococcus aureus M0934, a genome-scale metabolic model of Staphylococcus aureus M0934, version 2.01: 5 reactions and 7 genes.

1. Acetoacetyl Coenzyme A:Acetate Coa-Transferase, EC 6.2.1.16
   Acetoacetate + ATP + CoA -> Acetoacetyl-CoA + AMP + Diphosphate  (cytosol)
   Genes: unknown gene and (U3O_RS10475 or U3O_RS12100 or U3O_RS10205)

2. 2-Oxobutanoate formate lyase, EC 2.3.1.54
   2-Oxobutanoate + CoA -> Formate + Propanoyl-CoA  (cytosol)
   Genes: U3O_RS10435

3. Phosphate acetyltransferase, EC 2.3.1.8
   phosphate + Propanoyl-CoA -> CoA + Propanoyl phosphate  (cytosol)
   Genes: U3O_RS12165

4. Propionate kinase, EC 2.7.2.1
   ADP + Propanoyl phosphate <-> ATP + Propionate  (cytosol)
   Genes: U3O_RS04360

5. Acetate Coenzyme A Ligase (ADP-Forming), EC 6.2.1.13
   ATP + CoA + Propionate -> ADP + phosphate + Propanoyl-CoA  (cytosol)
   Genes: unknown gene and U3O_RS04470

Genes: U3O_RS10475, U3O_RS12100, U3O_RS10205, U3O_RS04470, U3O_RS10435, U3O_RS04360, U3O_RS12165

Subsystem: Propanoate metabolism